One subsystem of 259063.0 (lanl/friendlyNets), a genome-scale metabolic model of Anaerocolumna jejuensis: 4 reactions and 7 genes.
The model file names no subsystems; reactions are grouped by the subsystem or pathway that their identifiers have in BiGG, VMH, KEGG or MetaCyc, so a group may be only a fragment of its pathway.

- Tartrate => H2O + Oxaloacetate in the cytosol. (R,R)-tartrate hydro-lyase (oxaloacetate-forming) (EC 4.2.1.32), encoded by SHL76814.1 or SHL76842.1.
- 4-Hydroxy-2-oxoglutarate <=> Pyruvate + Glyoxalate in the cytosol. 4-hydroxy-2-oxoglutarate glyoxylate-lyase (pyruvate-forming) (EC 4.1.3.16, 4.1.3.42), encoded by SHL11271.1 and SHL11271.1.
- 2-Phosphoglycolate + H2O => Phosphate + Glycolate in the cytosol. 2-Phosphoglycolate phosphohydrolase (EC 3.1.3.18), encoded by SHK11949.1 or SHK72121.1 or SHJ54808.1.
- Glycolate + O2 => H2O2 + Glyoxalate in the cytosol. Glycolate:oxygen 2-oxidoreductase (EC 1.1.3.15), encoded by SHK98855.1.

Subsystem: Glyoxylate and dicarboxylate metabolism